A KEGG organism pathway
Organism: Burkholderia thailandensis MSMB59 (Prokaryotes > Bacteria > Betaproteobacteria > Burkholderia)
Derived from the reference map by orthology, which does not show that the pathway is active here.
Only part of this genome's gene assignments is listed here.

Reaction sequence 1:
1. Pyruvate => (S)-2-Acetolactate. (S)-2-Acetolactate + CO2 <=> 2 Pyruvate (R00226, EC 2.2.1.6). Catalysed by acetolactate synthase I/II/III large subunit: BTHA_4595; acetolactate synthase I/III small subunit: ilvN (BTHA_2865).
2. (S)-2-Acetolactate <=> 3-Hydroxy-3-methyl-2-oxobutanoic acid (R05071, EC 1.1.1.86). Catalysed by ketol-acid reductoisomerase: ilvC (BTHA_2864), BTHA_5380.
3. 3-Hydroxy-3-methyl-2-oxobutanoic acid => (R)-2,3-Dihydroxy-3-methylbutanoate. (R)-2,3-Dihydroxy-3-methylbutanoate + NADP+ <=> 3-Hydroxy-3-methyl-2-oxobutanoic acid + NADPH + H+ (R04440, EC 1.1.1.86). Catalysed by ketol-acid reductoisomerase: ilvC, BTHA_5380.
* Alternative to steps 2-3: (S)-2-Acetolactate => (R)-2,3-Dihydroxy-3-methylbutanoate. (R)-2,3-Dihydroxy-3-methylbutanoate + NADP+ <=> (S)-2-Acetolactate + NADPH + H+ (R04439, EC 1.1.1.86). Catalysed by ketol-acid reductoisomerase: ilvC, BTHA_5380.
4. (R)-2,3-Dihydroxy-3-methylbutanoate => 3-Methyl-2-oxobutanoic acid. (R)-2,3-Dihydroxy-3-methylbutanoate <=> 3-Methyl-2-oxobutanoic acid + H2O (R04441, EC 4.2.1.9). Catalysed by dihydroxy-acid dehydratase: ilvD (BTHA_3081).
5. 3-Methyl-2-oxobutanoic acid <=> L-Valine. L-Valine + 2-Oxoglutarate <=> 3-Methyl-2-oxobutanoic acid + L-Glutamate (R01214, EC 2.6.1.42). Catalysed by branched-chain amino acid aminotransferase: ilvE (BTHA_3261), ilvE (BTHA_4523).
6. New starting compound: 2-Oxobutanoate => (S)-2-Aceto-2-hydroxybutanoate. Pyruvate + 2-Oxobutanoate <=> (S)-2-Aceto-2-hydroxybutanoate + CO2 (R08648, EC 2.2.1.6). Catalysed by acetolactate synthase I/II/III large subunit: BTHA_4595; acetolactate synthase I/III small subunit: ilvN.
7. (S)-2-Aceto-2-hydroxybutanoate <=> (R)-3-Hydroxy-3-methyl-2-oxopentanoate (R05069, EC 1.1.1.86). Catalysed by ketol-acid reductoisomerase: ilvC, BTHA_5380.
8. (R)-3-Hydroxy-3-methyl-2-oxopentanoate => (R)-2,3-Dihydroxy-3-methylpentanoate. (R)-2,3-Dihydroxy-3-methylpentanoate + NADP+ <=> (R)-3-Hydroxy-3-methyl-2-oxopentanoate + NADPH + H+ (R05068, EC 1.1.1.86). Catalysed by ketol-acid reductoisomerase: ilvC, BTHA_5380.
9. (R)-2,3-Dihydroxy-3-methylpentanoate => (S)-3-Methyl-2-oxopentanoic acid. (R)-2,3-Dihydroxy-3-methylpentanoate <=> (S)-3-Methyl-2-oxopentanoic acid + H2O (R05070, EC 4.2.1.9). Catalysed by dihydroxy-acid dehydratase: ilvD.
10. (S)-3-Methyl-2-oxopentanoic acid <=> L-Isoleucine. L-Isoleucine + 2-Oxoglutarate <=> (S)-3-Methyl-2-oxopentanoic acid + L-Glutamate (R02199, EC 2.6.1.42). Catalysed by branched-chain amino acid aminotransferase: ilvE.

Reaction sequence 2:
1. Oxaloacetate + Acetyl-CoA => Citrate. Citrate + CoA <=> Acetyl-CoA + H2O + Oxaloacetate (R00351, EC 2.3.3.1, 2.3.3.5). Catalysed by citrate synthase: BTHA_3169, gltA (BTHA_4428); 2-methylcitrate synthase: BTHA_5282.
2. Citrate => Isocitrate. Citrate <=> cis-Aconitate + H2O (R01325, EC 4.2.1.3). Catalysed by aconitate hydratase A / 2-methylisocitrate dehydratase: acnA (BTHA_4439). Then: Isocitrate <=> cis-Aconitate + H2O (R01900, EC 4.2.1.3). Catalysed by aconitate hydratase A / 2-methylisocitrate dehydratase: acnA. Alternatively: Citrate <=> Isocitrate (R01324, EC 4.2.1.3). Catalysed by aconitate hydratase A / 2-methylisocitrate dehydratase: acnA.
3. Isocitrate => 2-Oxoglutarate. Isocitrate + NADP+ <=> Oxalosuccinate + NADPH + H+ (R01899, EC 1.1.1.42). Catalysed by isocitrate dehydrogenase: icd (BTHA_3162). Then: Oxalosuccinate <=> 2-Oxoglutarate + CO2 (R00268, EC 1.1.1.42). Catalysed by isocitrate dehydrogenase: icd. Alternatively: Isocitrate + NADP+ <=> 2-Oxoglutarate + CO2 + NADPH + H+ (R00267, EC 1.1.1.42). Catalysed by isocitrate dehydrogenase: icd.

Reaction sequence 3:
1. L-Glutamate => N-Acetyl-L-glutamate. Acetyl-CoA + L-Glutamate <=> CoA + N-Acetyl-L-glutamate (R00259, EC 2.3.1.1). Catalysed by glutamate N-acetyltransferase / amino-acid N-acetyltransferase: argJ (BTHA_916); amino-acid N-acetyltransferase: argA (BTHA_1641).
2. N-Acetyl-L-glutamate => N-Acetyl-L-glutamate 5-phosphate. ATP + N-Acetyl-L-glutamate <=> ADP + N-Acetyl-L-glutamate 5-phosphate (R02649, EC 2.7.2.8). Catalysed by acetylglutamate kinase: argB (BTHA_271).
3. N-Acetyl-L-glutamate 5-phosphate => N-Acetyl-L-glutamate 5-semialdehyde. N-Acetyl-L-glutamate 5-semialdehyde + Orthophosphate + NADP+ <=> N-Acetyl-L-glutamate 5-phosphate + NADPH + H+ (R03443, EC 1.2.1.38). Catalysed by N-acetyl-gamma-glutamyl-phosphate reductase: argC (BTHA_630).
4. N-Acetyl-L-glutamate 5-semialdehyde => N-Acetylornithine. N-Acetylornithine + 2-Oxoglutarate <=> N-Acetyl-L-glutamate 5-semialdehyde + L-Glutamate (R02283, EC 2.6.1.11). Catalysed by acetylornithine/N-succinyldiaminopimelate aminotransferase: argD (BTHA_3129).
5. N-Acetylornithine => L-Ornithine. N-Acetylornithine + H2O <=> Acetate + L-Ornithine (R00669, EC 3.5.1.16). Catalysed by acetylornithine deacetylase: argE (BTHA_1923). Alternatively: N-Acetylornithine + L-Glutamate <=> L-Ornithine + N-Acetyl-L-glutamate (R02282, EC 2.3.1.35). Catalysed by glutamate N-acetyltransferase / amino-acid N-acetyltransferase: argJ.

Reaction sequence 4:
1. 3-Methyl-2-oxobutanoic acid + Acetyl-CoA => alpha-Isopropylmalate. alpha-Isopropylmalate + CoA <=> Acetyl-CoA + 3-Methyl-2-oxobutanoic acid + H2O (R01213, EC 2.3.3.13). Catalysed by 2-isopropylmalate synthase: leuA (BTHA_2861), leuA (BTHA_3523).
2. alpha-Isopropylmalate => (2R,3S)-3-Isopropylmalate. alpha-Isopropylmalate <=> 2-Isopropylmaleate + H2O (R03968, EC 4.2.1.33). Catalysed by 3-isopropylmalate/(R)-2-methylmalate dehydratase large subunit: leuC (BTHA_4422); 3-isopropylmalate/(R)-2-methylmalate dehydratase small subunit: leuD (BTHA_4420). Then: (2R,3S)-3-Isopropylmalate <=> 2-Isopropylmaleate + H2O (R04001, EC 4.2.1.33). Catalysed by 3-isopropylmalate/(R)-2-methylmalate dehydratase large subunit: leuC; 3-isopropylmalate/(R)-2-methylmalate dehydratase small subunit: leuD.
3. (2R,3S)-3-Isopropylmalate => 4-Methyl-2-oxopentanoate. (2R,3S)-3-Isopropylmalate + NAD+ <=> (2S)-2-Isopropyl-3-oxosuccinate + NADH + H+ (R04426, EC 1.1.1.85). Catalysed by 3-isopropylmalate dehydrogenase: leuB (BTHA_4419). Then: 4-Methyl-2-oxopentanoate + CO2 <=> (2S)-2-Isopropyl-3-oxosuccinate (R01652). Non-enzymatic.

Reaction sequence 5 (genes listed for only part of it):
1. Pyruvate => (R)-2-Methylmalate. Reaction R07399.
2. (R)-2-Methylmalate => 2-Methylmaleate. (R)-2-Methylmalate <=> 2-Methylmaleate + H2O (R03896, EC 4.2.1.35). Catalysed by 3-isopropylmalate/(R)-2-methylmalate dehydratase large subunit: leuC; 3-isopropylmalate/(R)-2-methylmalate dehydratase small subunit: leuD.
3. 2-Methylmaleate => D-erythro-3-Methylmalate. 2-Methylmaleate + H2O <=> D-erythro-3-Methylmalate (R03898, EC 4.2.1.35). Catalysed by 3-isopropylmalate/(R)-2-methylmalate dehydratase large subunit: leuC; 3-isopropylmalate/(R)-2-methylmalate dehydratase small subunit: leuD.
4. D-erythro-3-Methylmalate => 2-Oxobutanoate. 2-Oxobutanoate + CO2 + NADH + H+ <=> D-erythro-3-Methylmalate + NAD+ (R00994, EC 1.1.1.85). Catalysed by 3-isopropylmalate dehydrogenase: leuB.

Further reactions:
* L-Aspartate => 4-Phospho-L-aspartate. ATP + L-Aspartate <=> ADP + 4-Phospho-L-aspartate (R00480, EC 2.7.2.4). Catalysed by aspartate kinase: BTHA_1784.
* 4-Phospho-L-aspartate => L-Aspartate 4-semialdehyde. L-Aspartate 4-semialdehyde + Orthophosphate + NADP+ <=> 4-Phospho-L-aspartate + NADPH + H+ (R02291, EC 1.2.1.11). Catalysed by aspartate-semialdehyde dehydrogenase: asd (BTHA_4418).
* 2-Oxoglutarate <=> L-Glutamate. L-Alanine + 2-Oxoglutarate <=> Pyruvate + L-Glutamate (R00258, EC 2.6.1.2). Catalysed by alanine-synthesizing transaminase: BTHA_2028.
* 2-Oxoglutarate => Succinyl-CoA. 2-Oxoglutarate + CoA + NAD+ <=> Succinyl-CoA + CO2 + NADH + H+ (R08549, EC 1.2.1.105). Catalysed by 2-oxoglutarate dehydrogenase E1 component: sucA (BTHA_2430); dihydrolipoyl dehydrogenase: lpdA (BTHA_1670), lpdA (BTHA_2428), lpdA (BTHA_5169); 2-oxoglutarate dehydrogenase E2 component (dihydrolipoamide succinyltransferase): sucB (BTHA_2429).
* 2-Oxoadipate => Glutaryl-CoA. 2-Oxoadipate + CoA + NAD+ <=> Glutaryl-CoA + CO2 + NADH + H+ (R01933, EC 1.2.1.-). Catalysed by dihydrolipoyl dehydrogenase: lpdA; 2-oxoglutarate dehydrogenase E2 component (dihydrolipoamide succinyltransferase): sucB.
* Pyruvate => Acetyl-CoA. Pyruvate + CoA + NAD+ <=> Acetyl-CoA + CO2 + NADH + H+ (R00209, EC 1.2.1.104). Catalysed by pyruvate dehydrogenase E1 component subunit alpha: pdhA (BTHA_4170); pyruvate dehydrogenase E1 component subunit beta: pDH2 (BTHA_4169); pyruvate dehydrogenase E1 component: aceE (BTHA_1668), aceE (BTHA_4424); dihydrolipoyl dehydrogenase: lpdA; pyruvate dehydrogenase E2 component (dihydrolipoyllysine-residue acetyltransferase): aceF (BTHA_1669), BTHA_4168.
* 3-Methyl-2-oxobutanoic acid => 2-Methylpropanoyl-CoA. 3-Methyl-2-oxobutanoic acid + CoA + NAD+ <=> 2-Methylpropanoyl-CoA + CO2 + NADH + H+ (R01210, EC 1.2.1.25). Catalysed by 2-oxoisovalerate dehydrogenase E1 component subunit alpha: pdhA (BTHA_4844), bkdA1 (BTHA_5166); 2-oxoisovalerate dehydrogenase E1 component subunit beta: BTHA_4843, bkdA2 (BTHA_5167); dihydrolipoyl dehydrogenase: lpdA; 2-oxoisovalerate dehydrogenase E2 component (dihydrolipoyl transacylase): BTHA_4841, bkdB (BTHA_5168).
* 2-Oxobutanoate <=> (S)-2-Aminobutanoate. (S)-2-Aminobutanoate + 2-Oxoglutarate <=> 2-Oxobutanoate + L-Glutamate (R10991, EC 2.6.1.42). Catalysed by branched-chain amino acid aminotransferase: ilvE.
* (S)-3-Methyl-2-oxopentanoic acid => (S)-2-Methylbutanoyl-CoA. (S)-3-Methyl-2-oxopentanoic acid + CoA + NAD+ <=> (S)-2-Methylbutanoyl-CoA + CO2 + NADH + H+ (R03171, EC 1.2.1.25). Catalysed by 2-oxoisovalerate dehydrogenase E1 component subunit alpha: pdhA, bkdA1; 2-oxoisovalerate dehydrogenase E1 component subunit beta: BTHA_4843, bkdA2; dihydrolipoyl dehydrogenase: lpdA; 2-oxoisovalerate dehydrogenase E2 component (dihydrolipoyl transacylase): BTHA_4841, bkdB.
* alpha-Isopropylmalate => (2R,3S)-3-Isopropylmalate. (2R,3S)-3-Isopropylmalate <=> alpha-Isopropylmalate (R10170, EC 4.2.1.33). Catalysed by 3-isopropylmalate/(R)-2-methylmalate dehydratase large subunit: leuC; 3-isopropylmalate/(R)-2-methylmalate dehydratase small subunit: leuD.
* (2R,3S)-3-Isopropylmalate => 4-Methyl-2-oxopentanoate. (2R,3S)-3-Isopropylmalate + NAD+ <=> 4-Methyl-2-oxopentanoate + CO2 + NADH + H+ (R10052, EC 1.1.1.85). Catalysed by 3-isopropylmalate dehydrogenase: leuB.
* 4-Methyl-2-oxopentanoate <=> L-Leucine. L-Leucine + 2-Oxoglutarate <=> 4-Methyl-2-oxopentanoate + L-Glutamate (R01090, EC 2.6.1.42). Catalysed by branched-chain amino acid aminotransferase: ilvE.
* 4-Methyl-2-oxopentanoate => 3-Methylbutanoyl-CoA. 4-Methyl-2-oxopentanoate + CoA + NAD+ <=> 3-Methylbutanoyl-CoA + CO2 + NADH + H+ (R01651, EC 1.2.1.25). Catalysed by 2-oxoisovalerate dehydrogenase E1 component subunit alpha: pdhA, bkdA1; 2-oxoisovalerate dehydrogenase E1 component subunit beta: BTHA_4843, bkdA2; dihydrolipoyl dehydrogenase: lpdA; 2-oxoisovalerate dehydrogenase E2 component (dihydrolipoyl transacylase): BTHA_4841, bkdB.
* 2-(2'-Methylthio)ethylmalic acid <=> 3-(2'-Methylthio)ethylmalic acid (R08620, EC 4.2.1.170). Catalysed by 3-isopropylmalate/(R)-2-methylmalate dehydratase large subunit: leuC.
* Links 2-Oxo-5-methylthiopentanoic acid and Homomethionine. 2-Oxo-5-methylthiopentanoic acid + L-Amino acid <=> Homomethionine + 2-Oxo acid (R08622, EC 2.6.1.-). Catalysed by branched-chain amino acid aminotransferase: ilvE.
* 2-(3'-Methylthio)propylmalic acid <=> 3-(3'-Methylthio)propylmalic acid (R08624, EC 4.2.1.170). Catalysed by 3-isopropylmalate/(R)-2-methylmalate dehydratase large subunit: leuC.
* Links 2-Oxo-6-methylthiohexanoic acid and Dihomomethionine. 2-Oxo-6-methylthiohexanoic acid + L-Amino acid <=> Dihomomethionine + 2-Oxo acid (R08626, EC 2.6.1.-). Catalysed by branched-chain amino acid aminotransferase: ilvE.
* 2-(4'-Methylthio)butylmalic acid <=> 3-(4'-Methylthio)butylmalic acid (R08628, EC 4.2.1.170). Catalysed by 3-isopropylmalate/(R)-2-methylmalate dehydratase large subunit: leuC.
* 2-(5'-Methylthio)pentylmalic acid <=> 3-(5'-Methylthio)pentylmalic acid (R08634, EC 4.2.1.170). Catalysed by 3-isopropylmalate/(R)-2-methylmalate dehydratase large subunit: leuC.
* 2-(6'-Methylthio)hexylmalic acid <=> 3-(6'-Methylthio)hexylmalic acid (R08641, EC 4.2.1.170). Catalysed by 3-isopropylmalate/(R)-2-methylmalate dehydratase large subunit: leuC.
* 2-(7'-Methylthio)heptylmalic acid <=> 3-(7'-Methylthio)heptylmalic acid (R08645, EC 4.2.1.170). Catalysed by 3-isopropylmalate/(R)-2-methylmalate dehydratase large subunit: leuC.

Name of this pathway: 2-Oxocarboxylic acid metabolism - Burkholderia thailandensis MSMB59
KEGG pathway btv01210
Class: Pathway map

2-Oxocarboxylic acids, also called 2-oxo acids and alpha-keto acids, are the most elementary set of metabolites that includes pyruvate (2-oxopropanoate), 2-oxobutanoate, oxaloacetate (2-oxosuccinate) and 2-oxoglutarate. This diagram illustrates the architecture of chain extension and modification reaction modules for 2-oxocarboxylic acids. The chain extension module RM001 is a tricarboxylic pathway where acetyl-CoA derived carbon is used to extend the chain length by one. The chain modification modules RM002 (including RM032) and RM033, together with a reductive amination step (RC00006 or RC00036), generate basic and branched-chain amino acids, respectively. The modification module RM030 is used in the biosynthesis of glucosinolates, a class of plant secondary metabolites, for conversion to oxime followed by addition of thio-glucose moiety. Furthermore, the chain extension from 2-oxoadipate to 2-oxosuberate is followed by coenzyme B biosynthesis in methonogenic archaea.

Modules complete in this genome:
* Valine/isoleucine biosynthesis, pyruvate => valine / 2-oxobutanoate => isoleucine (M00019)
* Ornithine biosynthesis, glutamate => ornithine (M00028)
* Citrate cycle, first carbon oxidation, oxaloacetate => 2-oxoglutarate (M00010)
* Citrate cycle, second carbon oxidation, 2-oxoglutarate => oxaloacetate (M00011)
* Leucine biosynthesis, 2-oxoisovalerate => 2-oxoisocaproate (M00432)
* Pyruvate oxidation, pyruvate => acetyl-CoA (M00307)
